One subsystem of Lactobacillus namurensis str. Chizuka 01 (Tjmoutinho/Lactobacillus), a genome-scale metabolic model of Levilactobacillus namurensis str. Chizuka 01: 7 reactions and 1 gene.
The model file names no subsystems; reactions are grouped by the subsystem or pathway that their identifiers have in BiGG, VMH, KEGG or MetaCyc, so a group may be only a fragment of its pathway.

- 2-Oxoglutarate + L-Tyrosine <=> L-Glutamate + p-hydroxyphenylpyruvate in the cytosol. L-Tyrosine:2-oxoglutarate aminotransferase (EC 2.6.1.1, 2.6.1.5, 2.6.1.57), encoded by 1302286_._3_._peg_._419.
- 4-Hydroxybenzoate + Farnesylfarnesylgeraniol => PPi + H+ + 3-Octaprenyl-4-hydroxybenzoate in the cytosol. all-trans-octaprenyl-diphosphate:4-hydroxybenzoate 3-octaprenyltransferase (EC 2.5.1.-, 2.5.1.39), no gene assigned.
- H+ + 3-Octaprenyl-4-hydroxybenzoate => CO2 + 2-Octaprenylphenol in the cytosol. 3-octaprenyl-4-hydroxybenzoate carboxy-lyase (EC 4.1.1.-), no gene assigned.
- S-Adenosyl-L-methionine + 2-Octaprenyl-6-hydroxyphenol => S-Adenosyl-homocysteine + H+ + 2-Octaprenyl-6-methoxyphenol in the cytosol. S-adenosyl-L-methionine:3-(all-trans-octaprenyl)benzene-1,2-diol 2-O-methyltransferase (EC 2.1.1.222), no gene assigned.
- S-Adenosyl-L-methionine + 2-Octaprenyl-6-methoxy-1,4-benzoquinone => S-Adenosyl-homocysteine + H+ + 2-Octaprenyl-3-methyl-6-methoxy-1,4-benzoquinone in the cytosol. rxn03397_c (EC 2.1.1.201), no gene assigned.
- NADPH + O2 + H+ + 2-Octaprenyl-3-methyl-6-methoxy-1,4-benzoquinone => H2O + NADP + 2-Octaprenyl-3-methyl-5-hydroxy-6-methoxy-1,4-benzoquinone in the cytosol. 2-Octaprenyl-3-methyl-6-methoxy-1,4-benzoquinone ,NADPH2:oxygen oxidoreductase (EC 1.14.13.-), no gene assigned.
- S-Adenosyl-L-methionine + 2-Octaprenyl-3-methyl-5-hydroxy-6-methoxy-1,4-benzoquinone => S-Adenosyl-homocysteine + H+ + Ubiquinone-8 in the cytosol. 3-demethylubiquinone-9 3-o-methyltransferase (EC 2.1.1.64), no gene assigned.

Subsystem: Ubiquinone and other terpenoid-quinone biosynthesis